Cardiolipin Biosynthesis CL(i-14:0/i-16:0/18:2(9Z,11Z)/i-22:0) (SMP0062971, PW063930)

Organism: Homo sapiens
Category: Disease

Summary
Cardiolipin (CL) is an important component of the inner mitochondrial membrane where it constitutes about 20% of the total lipid composition. It is essential for the optimal function of numerous enzymes that are involved in mitochondrial energy metabolism. (Wikipedia) Cardiolipin biosynthesis occurs mainly in the mitochondria, but there also exists an alternative synthesis route for CDP-diacylglycerol that takes place in the endoplasmic reticulum. This second route may supplement this pathway. All membrane-localized enzymes are coloured dark green in the image. First, dihydroxyacetone phosphate (or glycerone phosphate) from glycolysis is used by the cytosolic enzyme glycerol-3-phosphate dehydrogenase [NAD(+)] to synthesize sn-glycerol 3-phosphate. Second, the mitochondrial outer membrane enzyme glycerol-3-phosphate acyltransferase esterifies an acyl-group to the sn-1 position of sn-glycerol 3-phosphate to form 1-acyl-sn-glycerol 3-phosphate (lysophosphatidic acid or LPA). Third, the enzyme 1-acyl-sn-glycerol-3-phosphate acyltransferase converts LPA into phosphatidic acid (PA or 1,2-diacyl-sn-glycerol 3-phosphate) by esterifying an acyl-group to the sn-2 position of the glycerol backbone. PA is then transferred to the inner mitochondrial membrane to continue cardiolipin synthesis. Fourth, magnesium-dependent phosphatidate cytidylyltransferase catalyzes the conversion of PA into CDP-diacylglycerol. Fifth, CDP-diacylglycerol--glycerol-3-phosphate 3-phosphatidyltransferase synthesizes phosphatidylglycerophosphate (PGP). Sixth, phosphatidylglycerophosphatase and protein-tyrosine phosphatase dephosphorylates PGP to form phosphatidylglycerol (PG). Last, cardiolipin synthase catalyzes the synthesis of cardiolipin by transferring a phosphatidyl group from a second CDP-diacylglycerol to PG. It requires a divalent metal cation cofactor. Newly synthesized cardiolipins undergo remodeling, a process carried out by the enzyme tafazzin. A mutated tafazzin gene disrupts this post-synthetic remodeling and causes Barth syndrome (BTHS), an X-linked human disease (PMID: 16973164). BTHS patients seem to lack acyl specificity and consequently, many potential cardiolipin species can exist (PMID: 16226238).

Proteins
Phosphatidate cytidylyltransferase 2 (CDS2, O95674); Cardiolipin synthase (CRLS1, Q9UJA2); CDP-diacylglycerol--glycerol-3-phosphate 3-phosphatidyltransferase, mitochondrial (PGS1, Q32NB8); Glycerol-3-phosphate acyltransferase 1, mitochondrial (GPAM, Q9HCL2); Glycerol-3-phosphate dehydrogenase [NAD(+)], cytoplasmic (GPD1, P21695); Phosphatidylglycerophosphatase and protein-tyrosine phosphatase 1 (PTPMT1, Q8WUK0); 1-acyl-sn-glycerol-3-phosphate acyltransferase epsilon (AGPAT5, Q9NUQ2)

Metabolites
CDP-DG(18:2(9Z,11Z)/i-22:0); CDP-DG(i-14:0/i-16:0); CL(i-14:0/i-16:0/18:2(9Z,11Z)/i-22:0); Coenzyme A; Cytidine monophosphate; Cytidine triphosphate; Dihydroxyacetone phosphate; Glycerol 3-phosphate; Hydrogen Ion; Isohexadecanoyl-CoA; Isotetradecanoyl-CoA; LPA(i-14:0/0:0); NAD; NADH; PA(i-14:0/i-16:0); PG(i-14:0/i-16:0); PGP(i-14:0/i-16:0); Phosphate; Pyrophosphate; Water

Reactions
1. NADH + Dihydroxyacetone phosphate + Hydrogen Ion => NAD + Glycerol 3-phosphate; catalyst: Glycerol-3-phosphate dehydrogenase [NAD(+)], cytoplasmic (GPD1)
2. Isotetradecanoyl-CoA + Glycerol 3-phosphate => Coenzyme A + LPA(i-14:0/0:0); catalyst: Glycerol-3-phosphate acyltransferase 1, mitochondrial (GPAM)
3. LPA(i-14:0/0:0) + Isohexadecanoyl-CoA => Coenzyme A + PA(i-14:0/i-16:0); catalyst: 1-acyl-sn-glycerol-3-phosphate acyltransferase epsilon (AGPAT5)
4. Cytidine triphosphate + PA(i-14:0/i-16:0) => CDP-DG(i-14:0/i-16:0) + Pyrophosphate; catalyst: Phosphatidate cytidylyltransferase 2 (CDS2); EC 2.7.7.41
5. CDP-DG(i-14:0/i-16:0) + Glycerol 3-phosphate => Cytidine monophosphate + PGP(i-14:0/i-16:0); catalyst: CDP-diacylglycerol--glycerol-3-phosphate 3-phosphatidyltransferase, mitochondrial (PGS1); EC 2.7.8.5
6. Water + PGP(i-14:0/i-16:0) => PG(i-14:0/i-16:0) + Phosphate; catalyst: Phosphatidylglycerophosphatase and protein-tyrosine phosphatase 1 (PTPMT1)
7. CDP-DG(18:2(9Z,11Z)/i-22:0) + PG(i-14:0/i-16:0) => Cytidine monophosphate + CL(i-14:0/i-16:0/18:2(9Z,11Z)/i-22:0); catalyst: Cardiolipin synthase (CRLS1)

Linked pathways
Glycolysis via Dihydroxyacetone phosphate

References
PMID 16678169, PMID 21173190, PMID 22409430, PMID 18238778, PMID 16460752, PMID 24549054, PMID 7772607, PMID 14702039, PMID 17974005